Bacterial secretion system - Klebsiella ornithinolytica B6
KEGG pathway ror03070
Organism: Klebsiella ornithinolytica B6 (Prokaryotes > Bacteria > Enterobacteria > Klebsiella)
Projected from a reference pathway through KEGG orthologs, so not all of it need apply to this organism.
Class: Environmental Information Processing > Membrane transport

Genes
* tolC (RORB6_22070): outer membrane channel protein [K12340]
* RORB6_14380: General secretion pathway protein D [K02453]
* RORB6_14360: pullulanase-specific type II secretion system outer membrane lipoprotein [K02465]
* RORB6_14375: pullulanase-specific type II secretion system component C [K02452]
* RORB6_14390: General secretion pathway protein F [K02455]
* RORB6_14395: pullulanase G protein [K02456]
* RORB6_14400: General secretion pathway protein H [K02457]
* RORB6_14405: General secretion pathway protein I [K02458]
* RORB6_14410: General secretion pathway protein J [K02459]
* RORB6_14415: General secretion pathway protein K [K02460]
* RORB6_14420: general secretion pathway protein L [K02461]
* RORB6_14425: General secretion pathway protein M [K02462]
* RORB6_14385: pullulanase secretion protein PulE [K02454; EC 7.4.2.8]
* RORB6_14435: Leader peptidase (Prepilin peptidase) [K02464; EC 3.4.23.43, 2.1.1.-]
* secD (RORB6_13430): preprotein translocase subunit SecD [K03072]
* secF (RORB6_13425): preprotein translocase subunit SecF [K03074]
* secE (RORB6_17630): preprotein translocase subunit SecE [K03073]
* secG (RORB6_21485): preprotein translocase subunit SecG [K03075]
* secY (RORB6_20940): preprotein translocase subunit SecY [K03076]
* yajC (RORB6_13435): preprotein translocase subunit YajC [K03210]
* RORB6_18715: membrane protein insertase [K03217]
* RORB6_14730: preprotein translocase subunit SecA [K03070; EC 7.4.2.8]
* RORB6_14735: SecA regulator SecM [K13301]
* RORB6_20285: signal recognition particle-docking protein FtsY [K03110]
* RORB6_19485: preprotein translocase subunit SecB [K03071]
* RORB6_24560: signal recognition particle protein [K03106; EC 3.6.5.4]
* tatA (RORB6_17720): twin arginine translocase protein A [K03116]
* RORB6_17715: sec-independent translocase [K03117]
* RORB6_17710: twin-arginine protein translocation system subunit TatC [K03118]
* tatE (RORB6_11770): twin arginine translocase protein E [K03425]
* RORB6_14500: type VI secretion system effector [K11903]
* RORB6_16040: type VI secretion system effector [K11903]
* RORB6_21860: hemolysin-coregulated protein [K11903]
* RORB6_22935: type VI secretion system effector [K11903]
